One subsystem of Path2Models BMID000000142196, a genome-scale metabolic model of Streptococcus suis D12: 6 reactions and 5 genes.
The model assigns no subsystems; reactions are grouped by the KEGG pathway of their KEGG reaction, so a group may be only a fragment of its pathway. Arrows are two-way because the pipeline did not curate directions.

1. UDP-N-acetylmuramoyl-L-alanine:D-glutamate ligase(ADP-forming), EC 6.3.2.9
   H(+) + ADP + phosphate + UDP-N-acetylmuramoyl-L-alanyl-D-glutamate(4-) <=> UDP-N-acetylmuramoyl-L-alaninate(3-) + ATP + D-glutamate  (intracellular)
   Genes: SSUD12_0451
   KEGG R02783

2. glutamate racemase, EC 5.1.1.3
   L-glutamate <=> D-glutamate  (intracellular)
   Genes: SSUD12_1683
   KEGG R00260

3. UDP-N-acetylmuramate:L-alanine ligase (ADP-forming), EC 6.3.2.8
   H(+) + UDP-N-acetylmuramoyl-L-alaninate(3-) + ADP + phosphate <=> ATP + L-alanine zwitterion + UDP-N-acetyl-alpha-D-muramate  (intracellular)
   Genes: SSUD12_1695
   KEGG R03193

4. L-Glutamine amidohydrolase, EC 1.4.1.13, 1.4.7.1, 3.5.1.2, 3.5.1.38, 4.3.3.6, 6.3.5.4, 6.3.5.5
   H2O + L-glutamine zwitterion <=> NH4(+) + L-glutamate  (intracellular)
   Genes: SSUD12_0155
   KEGG R00256

5. L-Glutamate:NADP+ oxidoreductase (deaminating), EC 1.4.1.13, 1.4.1.2, 1.4.1.3, 1.4.1.4
   H2O + NADP(+) + L-glutamate <=> H(+) + NH4(+) + 2-oxoglutarate + NADPH  (intracellular)
   Genes: SSUD12_0229
   KEGG R00248

6. L-glutamate:NAD+ oxidoreductase (deaminating), EC 1.4.1.2, 1.4.1.3, 1.4.1.4
   H2O + NAD(+) + L-glutamate <=> H(+) + NADH(2-) + NH4(+) + 2-oxoglutarate  (intracellular)
   Genes: SSUD12_0229
   KEGG R00243

Genes: SSUD12_0229, SSUD12_1695, SSUD12_0451, SSUD12_1683, SSUD12_0155

Subsystem: D-Glutamine and D-glutamate metabolism